Path2Models BMID000000142766: Nitrotoluene degradation
Organism: Pseudomonas fluorescens A506
3 reactions and 2 genes.
The model assigns no subsystems; reactions are grouped by the KEGG pathway of their KEGG reaction, so a group may be only a fragment of its pathway. Arrows are two-way because the pipeline did not curate directions.

- H2O + 2-hydroxylamino-4,6-dinitrotoluene + 2 NAD(+) <=> 2 H(+) + 2 NADH(2-) + 2,4,6-trinitrotoluene in the intracellular. R08042 (EC 1.-.-.-), encoded by PflA506_2171 or PflA506_2275.
- 2 H(+) + 2 NADH(2-) + 2,4,6-trinitrotoluene <=> 4-hydroxylamino-2,6-dinitrotoluene + H2O + 2 NAD(+) in the intracellular. R08017 (EC 1.-.-.-), encoded by PflA506_2171 or PflA506_2275.
- 2 H(+) + 2,4,6-trinitrotoluene + 2 NADPH <=> 4-hydroxylamino-2,6-dinitrotoluene + H2O + 2 NADP(+) in the intracellular. R08014 (EC 1.-.-.-, 1.7.1.-), encoded by PflA506_2171 or PflA506_2275.